Pathway: Metabolic pathways - Pseudomonas juntendi (part 6 of 9)
KEGG pathway pju01100
Organism: Pseudomonas juntendi (Prokaryotes > Bacteria > other Gammaproteobacteria > Pseudomonas)
The steps and any description are KEGG's general ones. This genome's genes are matched to them by orthology.

[GDP-DDmanHep biosynthesis, sedoheptulose-7P => GDP-DDmanHep (module M01028, partly present)]
1. Sedoheptulose 7-phosphate <=> D-glycero-alpha-D-manno-Heptose 7-phosphate (R09769, EC 5.3.1.28). Catalysed by D-sedoheptulose 7-phosphate isomerase: L1P09_20680.
2. D-glycero-alpha-D-manno-Heptose 7-phosphate <=> D-glycero-alpha-D-manno-Heptose 1,7-bisphosphate. Reaction R09770. No gene is listed for this step.
3. D-glycero-alpha-D-manno-Heptose 1,7-bisphosphate <=> D-glycero-alpha-D-manno-Heptose 1-phosphate. D-glycero-alpha-D-manno-Heptose 1,7-bisphosphate + H2O <=> D-glycero-alpha-D-manno-Heptose 1-phosphate + Orthophosphate (R09771, EC 3.1.3.83). Catalysed by D-glycero-D-manno-heptose 1,7-bisphosphate phosphatase: gmhB.
4. D-glycero-alpha-D-manno-Heptose 1-phosphate <=> GDP-D-glycero-alpha-D-manno-heptose. Reaction R09772. No gene is listed for this step.

[Dimethylsulfoniopropionate (DMSP) degradation, demethylation pathway, DMSP => methanethiol (module M00990, partly present)]
1. S,S-Dimethyl-beta-propiothetin <=> 3-(Methylthio)propanoate. Reaction R10333. No gene is listed for this step.
2. 3-(Methylthio)propanoate <=> 3-(Methylthio)propanoyl-CoA. ATP + 3-(Methylthio)propanoate + CoA <=> AMP + Diphosphate + 3-(Methylthio)propanoyl-CoA (R10820, EC 6.2.1.44). Catalysed by 3-(methylthio)propionyl---CoA ligase: L1P09_12905, L1P09_13890.
3. 3-(Methylthio)propanoyl-CoA <=> 3-(Methylthio)acryloyl-CoA. 3-(Methylthio)propanoyl-CoA + Acceptor <=> 3-(Methylthio)acryloyl-CoA + Reduced acceptor (R11130, EC 1.3.99.41). Catalysed by 3-(methylsulfanyl)propanoyl-CoA dehydrogenase: L1P09_01720, L1P09_01730, L1P09_12985, L1P09_13895.
4. 3-(Methylthio)acryloyl-CoA <=> Methanethiol + Acetaldehyde. Reaction R10936. No gene is listed for this step.

[Zeaxanthin biosynthesis, lycopene => beta-carotene => zeaxanthin (module M01045, partly present)]
1. Lycopene <=> gamma-Carotene. Reaction R05341. No gene is listed for this step.
2. gamma-Carotene <=> beta-Carotene. Reaction R03824. No gene is listed for this step.
3. beta-Carotene => beta-Cryptoxanthin. beta-Carotene + 2 Reduced ferredoxin + H+ + Oxygen <=> beta-Cryptoxanthin + 2 Oxidized ferredoxin + H2O (R07558, EC 1.14.15.24). Catalysed by beta-carotene 3-hydroxylase: L1P09_13165.
4. beta-Cryptoxanthin => Zeaxanthin. beta-Cryptoxanthin + 2 Reduced ferredoxin + H+ + Oxygen <=> Zeaxanthin + 2 Oxidized ferredoxin + H2O (R07559, EC 1.14.15.24). Catalysed by beta-carotene 3-hydroxylase: L1P09_13165.

[Further reactions]
  3-Oxopropanoate <=> 3-Hydroxypropanoate. 3-Hydroxypropanoate + NADP+ <=> 3-Oxopropanoate + NADPH + H+ (R09289, EC 1.1.1.-). Catalysed by 3-hydroxy acid dehydrogenase / malonic semialdehyde reductase: L1P09_22470.
  3-Hydroxypropionyl-CoA <=> Propenoyl-CoA. 3-Hydroxypropionyl-CoA <=> Propenoyl-CoA + H2O (R03045, EC 4.2.1.17). Catalysed by enoyl-CoA hydratase: L1P09_09390; 3-hydroxyacyl-CoA dehydrogenase / enoyl-CoA hydratase / 3-hydroxybutyryl-CoA epimerase / enoyl-CoA isomerase: fadB.
  2-Hydroxymuconate <=> gamma-Oxalocrotonate (R03966, EC 5.3.2.6). Catalysed by 4-oxalocrotonate tautomerase: L1P09_12420.
  2-Hydroxy-5-methyl-cis,cis-muconate <=> 2-Oxo-5-methyl-cis-muconate (R05389, EC 5.3.2.6). Catalysed by 4-oxalocrotonate tautomerase: L1P09_12420.
  3-Oxo-OPC8-CoA <=> OPC6-CoA. OPC6-CoA + Acetyl-CoA <=> CoA + 3-Oxo-OPC8-CoA (R07891, EC 2.3.1.16). Catalysed by acetyl-CoA acyltransferase: fadA.
  3-Oxo-OPC6-CoA <=> OPC4-CoA. OPC4-CoA + Acetyl-CoA <=> CoA + 3-Oxo-OPC6-CoA (R07895, EC 2.3.1.16). Catalysed by acetyl-CoA acyltransferase: fadA.
  3-Oxo-OPC4-CoA <=> (+)-7-Isojasmonic acid CoA. (+)-7-Isojasmonic acid CoA + Acetyl-CoA <=> CoA + 3-Oxo-OPC4-CoA (R07899, EC 2.3.1.16). Catalysed by acetyl-CoA acyltransferase: fadA.
  2-Oxoglutarate <=> L-Glutamate. L-Glutamate + NADP+ + H2O <=> 2-Oxoglutarate + Ammonia + NADPH + H+ (R00248, EC 1.4.1.13, 1.4.1.4). Catalysed by glutamate dehydrogenase (NADP+): gdhA (L1P09_03245); glutamate synthase (NADPH) large chain: gltB (L1P09_23605); glutamate synthase (NADPH) small chain: L1P09_23600.
  D-Erythrose 4-phosphate + Glycerone phosphate <=> Sedoheptulose 1,7-bisphosphate. Sedoheptulose 1,7-bisphosphate <=> Glycerone phosphate + D-Erythrose 4-phosphate (R01829, EC 4.1.2.13). Catalysed by fructose-bisphosphate aldolase, class II: fba.
  5'-Methylthioadenosine <=> 5-Methylthio-D-ribose. 5'-Methylthioadenosine + H2O <=> Adenine + 5-Methylthio-D-ribose (R01401, EC 3.2.2.9). Catalysed by adenosylhomocysteine nucleosidase: L1P09_13120.
  5'-Methylthioadenosine <=> S-Methyl-5-thio-D-ribose 1-phosphate. 5'-Methylthioadenosine + Orthophosphate <=> Adenine + S-Methyl-5-thio-D-ribose 1-phosphate (R01402, EC 2.4.2.28). Catalysed by purine-nucleoside/S-methyl-5'-thioadenosine phosphorylase / adenosine deaminase: pgeF.
  S-Methyl-5-thio-D-ribose 1-phosphate <=> S-Methyl-5-thio-D-ribulose 1-phosphate (R04420, EC 5.3.1.23). Catalysed by methylthioribose-1-phosphate isomerase: mtnA (L1P09_06100).
  1,2-Dihydroxy-5-(methylthio)pent-1-en-3-one <=> 4-Methylthio-2-oxobutanoic acid. 1,2-Dihydroxy-5-(methylthio)pent-1-en-3-one + Oxygen <=> 4-Methylthio-2-oxobutanoic acid + Formate (R07364, EC 1.13.11.54). Catalysed by 1,2-dihydroxy-3-keto-5-methylthiopentene dioxygenase: L1P09_06435.
  4-Methylthio-2-oxobutanoic acid <=> L-Methionine. 4-Methylthio-2-oxobutanoic acid + L-Glutamate <=> L-Methionine + 2-Oxoglutarate (R07396, EC 2.6.1.57). Catalysed by aromatic-amino-acid transaminase: L1P09_10490, L1P09_18385.
  trans-Anhydromevalonate 5-phosphate <=> Isopentenyl phosphate. trans-Anhydromevalonate 5-phosphate <=> Isopentenyl phosphate + CO2 (R12895, EC 4.1.1.126). Catalysed by flavin prenyltransferase: ubiX.
  Phosphoenolpyruvate <=> Pyruvate. ATP + Pyruvate <=> ADP + Phosphoenolpyruvate (R00200, EC 2.7.1.40). Catalysed by pyruvate kinase: pyk (L1P09_17085), pyk (L1P09_20320).
  2-Phosphoglycolate <=> Glycolate. 2-Phosphoglycolate + H2O <=> Glycolate + Orthophosphate (R01334, EC 3.1.3.18). Catalysed by phosphoglycolate phosphatase: L1P09_00245, L1P09_01960, L1P09_18485.
  Glycolate + Oxygen <=> Glyoxylate + Hydrogen peroxide (R00475, EC 1.1.3.15). Catalysed by glycolate dehydrogenase FAD-linked subunit: glcD (L1P09_14580); glycolate dehydrogenase FAD-binding subunit: glcE (L1P09_14585); glycolate dehydrogenase iron-sulfur subunit: glcF (L1P09_14590).
  Hydroxypyruvate <=> D-Glycerate. D-Glycerate + NADP+ <=> Hydroxypyruvate + NADPH + H+ (R01392, EC 1.1.1.79, 1.1.1.81). Catalysed by glyoxylate/hydroxypyruvate/2-ketogluconate reductase: L1P09_20975.
  Uridine <=> alpha-D-Ribose 1-phosphate. Uridine + Orthophosphate <=> Uracil + alpha-D-Ribose 1-phosphate (R01876, EC 2.4.2.2). Catalysed by purine/pyrimidine-nucleoside phosphorylase: L1P09_16825.
  D-Ribulose 1-phosphate <=> Glycerone phosphate. D-Ribulose 1-phosphate <=> Glycerone phosphate + Glycolaldehyde (R12696, EC 4.1.2.17). Catalysed by L-fuculose-phosphate aldolase: L1P09_07270.
  Demethylmenaquinol <=> Menaquinol. Demethylmenaquinol + S-Adenosyl-L-methionine <=> Menaquinol + S-Adenosyl-L-homocysteine (R09736, EC 2.1.1.163). Catalysed by demethylmenaquinone methyltransferase / 2-methoxy-6-polyprenyl-1,4-benzoquinol methylase: ubiE.
  UDP-glucose <=> UDP-glucuronate. UDP-glucose + H2O + 2 NAD+ <=> UDP-glucuronate + 2 NADH + 2 H+ (R00286, EC 1.1.1.22). Catalysed by UDPglucose 6-dehydrogenase: L1P09_06250.
  5-Carboxy-2-pentenoyl-CoA <=> (3S)-3-Hydroxyadipyl-CoA. 5-Carboxy-2-pentenoyl-CoA + H2O <=> (3S)-3-Hydroxyadipyl-CoA (R06942, EC 4.2.1.17). Catalysed by enoyl-CoA hydratase: L1P09_09390; 3-hydroxyacyl-CoA dehydrogenase / enoyl-CoA hydratase / 3-hydroxybutyryl-CoA epimerase / enoyl-CoA isomerase: fadB.
  (3S)-3-Hydroxyadipyl-CoA <=> 3-Oxoadipyl-CoA. (3S)-3-Hydroxyadipyl-CoA + NAD+ <=> 3-Oxoadipyl-CoA + NADH + H+ (R06941, EC 1.1.1.157, 1.1.1.35). Catalysed by 3-hydroxybutyryl-CoA dehydrogenase: L1P09_14630; 3-hydroxyacyl-CoA dehydrogenase / enoyl-CoA hydratase / 3-hydroxybutyryl-CoA epimerase / enoyl-CoA isomerase: fadB.
  3-Oxoadipyl-CoA <=> Succinyl-CoA. Succinyl-CoA + Acetyl-CoA <=> CoA + 3-Oxoadipyl-CoA (R00829, EC 2.3.1.16). Catalysed by acetyl-CoA acyltransferase: fadA.
  Coproporphyrin III <=> Fe-coproporphyrin III. Fe-coproporphyrin III + 2 H+ <=> Coproporphyrin III + Fe2+ (R11329, EC 4.99.1.9). Catalysed by protoporphyrin/coproporphyrin ferrochelatase: hemH.
  Pyruvate <=> L-Alanine. L-Alanine + 2-Oxoglutarate <=> Pyruvate + L-Glutamate (R00258, EC 2.6.1.2). Catalysed by alanine-synthesizing transaminase: L1P09_18685.
  N-Acetyl-L-citrulline <=> L-Citrulline. N-Acetyl-L-citrulline + H2O <=> Acetate + L-Citrulline (R09107, EC 3.5.1.16). Catalysed by acetylornithine deacetylase: argE.
  Anthraniloyl-CoA <=> 2-Methylquinolin-4-ol. Anthraniloyl-CoA + 2 Malonyl-CoA <=> 2-Methylquinolin-4-ol + 3 CO2 + 3 CoA (R12049, EC 2.3.1.-). Catalysed by acyl carrier protein: acpP (L1P09_18445).
  Indoleglycerol phosphate <=> Indole. Indoleglycerol phosphate <=> Indole + D-Glyceraldehyde 3-phosphate (R02340, EC 4.2.1.20). Catalysed by tryptophan synthase alpha chain: trpA; tryptophan synthase beta chain: trpB.
  Acetyl phosphate <=> Acetyl-CoA. Acetyl-CoA + Orthophosphate <=> CoA + Acetyl phosphate (R00230, EC 2.3.1.8). Catalysed by phosphate acetyltransferase: pta (L1P09_03710).
  Acetate <=> Acetyl-CoA. ATP + Acetate + CoA <=> AMP + Diphosphate + Acetyl-CoA (R00235, EC 6.2.1.1). Catalysed by acetyl-CoA synthetase: L1P09_09370, acs (L1P09_17705), acs (L1P09_21615).
  5,10-Methylenetetrahydrofolate <=> 5-Methyltetrahydrofolate. 5-Methyltetrahydrofolate + NAD+ <=> 5,10-Methylenetetrahydrofolate + NADH + H+ (R07168, EC 1.5.1.54). Catalysed by methylenetetrahydrofolate reductase (NADH): L1P09_21235, metF (L1P09_23050).
  L-4-Hydroxyphenylglycine + L-Arginine + L-Serine <=> Nocardicin G. 5 ATP + 3 L-4-Hydroxyphenylglycine + L-Arginine + L-Serine + H2O <=> 5 AMP + 5 Diphosphate + Nocardicin G + L-4-Hydroxyphenylglycyl-L-arginine (R10880). Catalysed by MbtH protein: L1P09_14800.
  D-Glyceraldehyde 3-phosphate <=> 3-Phospho-D-glycerate. D-Glyceraldehyde 3-phosphate + NADP+ + H2O <=> 3-Phospho-D-glycerate + NADPH + H+ (R01058, EC 1.2.1.9). Catalysed by glyceraldehyde-3-phosphate dehydrogenase (NADP+): L1P09_10820.
  5-Aminopentanal <=> 5-Aminopentanoate. 5-Aminopentanal + NAD+ + H2O <=> 5-Aminopentanoate + NADH + H+ (R12215, EC 1.2.1.19). Catalysed by aminobutyraldehyde dehydrogenase: L1P09_04955.
  Thiamin monophosphate <=> Thiamine. Thiamin monophosphate + H2O <=> Thiamine + Orthophosphate (R02135, EC 3.1.3.100). Catalysed by ribosome biogenesis GTPase / thiamine phosphate phosphatase: rsgA (L1P09_22710).
  L-Tryptophan <=> Tryptamine. L-Tryptophan <=> Tryptamine + CO2 (R00685, EC 4.1.1.105, 4.1.1.28). Catalysed by aromatic-L-amino-acid/L-tryptophan decarboxylase: L1P09_10780.
  2-trans,6-trans-Farnesal <=> Farnesoic acid. 2-trans,6-trans-Farnesal + NAD+ + H2O <=> Farnesoic acid + NADH + H+ (R08146, EC 1.2.1.3). Catalysed by aldehyde dehydrogenase (NAD+): L1P09_15230.
  L-Threonine <=> 2-Oxobutanoate. L-Threonine <=> 2-Oxobutanoate + Ammonia (R00996, EC 4.3.1.19). Catalysed by threonine dehydratase: L1P09_13200, ilvA; L-serine/L-threonine ammonia-lyase: L1P09_14150.
  S-Adenosyl-L-homocysteine <=> S-Ribosyl-L-homocysteine. S-Adenosyl-L-homocysteine + H2O <=> S-Ribosyl-L-homocysteine + Adenine (R00194, EC 3.2.2.9). Catalysed by adenosylhomocysteine nucleosidase: L1P09_13120.
  L-Cystathionine <=> L-Cysteine. L-Cystathionine + H2O <=> L-Cysteine + Ammonia + 2-Oxobutanoate (R01001, EC 4.4.1.1). Catalysed by cystathionine gamma-lyase: L1P09_18240.
  7,8-Dihydroneopterin 3'-triphosphate <=> 6-Pyruvoyltetrahydropterin. 7,8-Dihydroneopterin 3'-triphosphate <=> 6-Pyruvoyltetrahydropterin + Triphosphate (R04286, EC 4.2.3.12). Catalysed by 6-pyruvoyltetrahydropterin/6-carboxytetrahydropterin synthase: queD.
  L-Tyrosine <=> Tyramine. L-Tyrosine <=> Tyramine + CO2 (R00736, EC 4.1.1.28). Catalysed by aromatic-L-amino-acid/L-tryptophan decarboxylase: L1P09_10780.
  Ammonia <=> L-Glutamine. ATP + L-Glutamate + Ammonia <=> ADP + Orthophosphate + L-Glutamine (R00253, EC 6.3.1.2). Catalysed by glutamine synthetase: L1P09_08085, L1P09_13320, L1P09_17990, glnA (L1P09_23395), L1P09_24100, L1P09_24105, L1P09_24725.
  L-Aspartate 4-semialdehyde <=> L-2,4-Diaminobutanoate. L-Glutamate + L-Aspartate 4-semialdehyde <=> 2-Oxoglutarate + L-2,4-Diaminobutanoate (R06977, EC 2.6.1.76). Catalysed by diaminobutyrate-2-oxoglutarate transaminase: L1P09_16720.
  Propanoyl-CoA <=> Propenoyl-CoA. Electron-transferring flavoprotein + Propanoyl-CoA <=> Reduced electron-transferring flavoprotein + Propenoyl-CoA (R04432, EC 1.3.8.1). Catalysed by butyryl-CoA dehydrogenase: L1P09_09385.
  3-Oxopropanoate <=> Acetyl-CoA. 3-Oxopropanoate + CoA + NAD+ <=> Acetyl-CoA + CO2 + NADH + H+ (R00705, EC 1.2.1.18, 1.2.1.27). Catalysed by malonate-semialdehyde dehydrogenase (acetylating) / methylmalonate-semialdehyde dehydrogenase: L1P09_02885, L1P09_21420.
  3-Oxopropanoate <=> Acetyl-CoA. 3-Oxopropanoate + CoA + NADP+ <=> Acetyl-CoA + CO2 + NADPH + H+ (R00706, EC 1.2.1.18). Catalysed by malonate-semialdehyde dehydrogenase (acetylating) / methylmalonate-semialdehyde dehydrogenase: L1P09_02885, L1P09_21420.
  Acetoacetate <=> (R)-3-Hydroxybutanoate. (R)-3-Hydroxybutanoate + NAD+ <=> Acetoacetate + NADH + H+ (R01361, EC 1.1.1.30). Catalysed by 3-hydroxybutyrate dehydrogenase: hbdH (L1P09_14005).
  1-Dephospho-KDO2-lipid A <=> 1-PEtN-KDO2-lipid A. Phosphatidylethanolamine + 1-Dephospho-KDO2-lipid A <=> Diacylglycerol + 1-PEtN-KDO2-lipid A (R12202, EC 2.7.8.43). Catalysed by lipid A ethanolaminephosphotransferase: L1P09_18230, L1P09_25280.
  3-Aminopropanal <=> beta-Alanine. 3-Aminopropanal + NAD+ + H2O <=> beta-Alanine + NADH + H+ (R00904, EC 1.2.1.3). Catalysed by aldehyde dehydrogenase (NAD+): L1P09_15230.
  8-Amino-7-(carboxyamino)nonanoate <=> Dethiobiotin. 8-Amino-7-(carboxyamino)nonanoate + ATP <=> Dethiobiotin + ADP + Orthophosphate (R12934, EC 6.3.3.3). Catalysed by dethiobiotin synthetase: bioD.
  CDP-4-dehydro-6-deoxy-D-glucose <=> CDP-4-dehydro-3,6-dideoxy-D-glucose. CDP-4-dehydro-3,6-dideoxy-D-glucose + NAD+ + H2O <=> CDP-4-dehydro-6-deoxy-D-glucose + NADH + H+ (R03391, EC 1.17.1.1). Catalysed by CDP-4-dehydro-6-deoxyglucose reductase, E3: L1P09_24235.
  CDP-4-dehydro-6-deoxy-D-glucose <=> CDP-4-dehydro-3,6-dideoxy-D-glucose. CDP-4-dehydro-3,6-dideoxy-D-glucose + NADP+ + H2O <=> CDP-4-dehydro-6-deoxy-D-glucose + NADPH + H+ (R03392, EC 1.17.1.1). Catalysed by CDP-4-dehydro-6-deoxyglucose reductase, E3: L1P09_24235.
  1D-myo-Inositol 3-phosphate <=> myo-Inositol. 1D-myo-Inositol 3-phosphate + H2O <=> myo-Inositol + Orthophosphate (R01187, EC 3.1.3.25). Catalysed by myo-inositol-1(or 4)-monophosphatase: suhB (L1P09_04030).
  5-Hydroxy-L-tryptophan <=> Serotonin. 5-Hydroxy-L-tryptophan <=> Serotonin + CO2 (R02701, EC 4.1.1.28). Catalysed by aromatic-L-amino-acid/L-tryptophan decarboxylase: L1P09_10780.
  3,4-Dihydroxy-L-phenylalanine <=> Dopamine. 3,4-Dihydroxy-L-phenylalanine <=> Dopamine + CO2 (R02080, EC 4.1.1.28). Catalysed by aromatic-L-amino-acid/L-tryptophan decarboxylase: L1P09_10780.
  (S)-Malate <=> Pyruvate + CO2. (S)-Malate + NADP+ <=> Pyruvate + CO2 + NADPH + H+ (R00216, EC 1.1.1.40). Catalysed by malate dehydrogenase (oxaloacetate-decarboxylating)(NADP+): L1P09_23650.
  2-Oxo-2,3-dihydrofuran-5-acetate <=> 3-Oxoadipate. 2-Oxo-2,3-dihydrofuran-5-acetate + H2O <=> 3-Oxoadipate (R02991, EC 3.1.1.24). Catalysed by 3-oxoadipate enol-lactonase: pcaD (L1P09_20230).
  sn-Glycerol 3-phosphate <=> 1-Acyl-sn-glycerol 3-phosphate. sn-Glycerol 3-phosphate + Acyl-CoA <=> 1-Acyl-sn-glycerol 3-phosphate + CoA (R00851, EC 2.3.1.15). Catalysed by glycerol-3-phosphate O-acyltransferase: plsB (L1P09_05155).
  1-Acyl-sn-glycerol 3-phosphate <=> Phosphatidate. Phosphatidate + CoA <=> 1-Acyl-sn-glycerol 3-phosphate + Acyl-CoA (R02241, EC 2.3.1.51). Catalysed by 1-acyl-sn-glycerol-3-phosphate acyltransferase: L1P09_00065, L1P09_18835.
  (S)-1-Pyrroline-5-carboxylate <=> L-Proline. L-Proline + NAD+ <=> (S)-1-Pyrroline-5-carboxylate + NADH + H+ (R01248, EC 1.5.1.2). Catalysed by pyrroline-5-carboxylate reductase: proC.
  N6-Hydroxy-L-lysine <=> N6-Acetyl-N6-hydroxy-L-lysine. Acetyl-CoA + N6-Hydroxy-L-lysine <=> CoA + N6-Acetyl-N6-hydroxy-L-lysine (R03168, EC 2.3.1.102). Catalysed by acetyl CoA:N6-hydroxylysine acetyl transferase: L1P09_16810.
  alpha-Carotene <=> Zeinoxanthin. alpha-Carotene + 2 Reduced ferredoxin + H+ + Oxygen <=> Zeinoxanthin + 2 Oxidized ferredoxin + H2O (R07530, EC 1.14.15.24). Catalysed by beta-carotene 3-hydroxylase: L1P09_13165.
  Canthaxanthin <=> Phoenicoxanthin. Canthaxanthin + 2 Reduced ferredoxin + H+ + Oxygen <=> Phoenicoxanthin + 2 Oxidized ferredoxin + H2O (R07568, EC 1.14.15.24). Catalysed by beta-carotene 3-hydroxylase: L1P09_13165.
  Phoenicoxanthin <=> Astaxanthin. Phoenicoxanthin + 2 Reduced ferredoxin + H+ + Oxygen <=> Astaxanthin + 2 Oxidized ferredoxin + H2O (R07572, EC 1.14.15.24). Catalysed by beta-carotene 3-hydroxylase: L1P09_13165.
  Prephenate <=> 3-(4-Hydroxyphenyl)pyruvate. Prephenate + NAD+ <=> 3-(4-Hydroxyphenyl)pyruvate + CO2 + NADH + H+ (R01728, EC 1.3.1.12). Catalysed by cyclohexadieny/prephenate dehydrogenase / 3-phosphoshikimate 1-carboxyvinyltransferase: L1P09_06120.
  4-Aminobutanoate <=> Succinate semialdehyde. 4-Aminobutanoate + 2-Oxoglutarate <=> Succinate semialdehyde + L-Glutamate (R01648, EC 2.6.1.19). Catalysed by 5-aminovalerate/4-aminobutyrate aminotransferase: gabT.
  Succinate semialdehyde <=> Succinate. Succinate semialdehyde + NAD+ + H2O <=> Succinate + NADH + H+ (R00713, EC 1.2.1.16, 1.2.1.24). Catalysed by succinate-semialdehyde dehydrogenase / glutarate-semialdehyde dehydrogenase: gabD, L1P09_11435; succinate-semialdehyde dehydrogenase: L1P09_13305.
  Succinate semialdehyde <=> Succinate. Succinate semialdehyde + NADP+ + H2O <=> Succinate + NADPH + H+ (R00714, EC 1.2.1.16, 1.2.1.79). Catalysed by succinate-semialdehyde dehydrogenase / glutarate-semialdehyde dehydrogenase: gabD, L1P09_11435; succinate-semialdehyde dehydrogenase: L1P09_13305.
  L-Arogenate <=> L-Phenylalanine. L-Arogenate <=> L-Phenylalanine + H2O + CO2 (R00691, EC 4.2.1.51). Catalysed by chorismate mutase / prephenate dehydratase: pheA.
  L-Ornithine <=> Putrescine. L-Ornithine <=> Putrescine + CO2 (R00670, EC 4.1.1.17). Catalysed by ornithine decarboxylase: L1P09_04165.
  Nitrite <=> Ammonia. Ammonia + 3 NAD+ + 2 H2O <=> Nitrite + 3 NADH + 3 H+ (R00787, EC 1.7.1.15). Catalysed by nitrite reductase (NADH) large subunit: nirB (L1P09_05795); nitrite reductase (NADH) small subunit: nirD (L1P09_05800).
  Thiosulfate <=> Tetrathionate. 2 Thiosulfate + 2 Ferricytochrome c <=> Tetrathionate + 2 Ferrocytochrome c (R00029, EC 1.8.2.2). Catalysed by thiosulfate dehydrogenase: L1P09_15130.
  Hexadecanoic acid <=> Palmitoyl-CoA. ATP + Hexadecanoic acid + CoA <=> AMP + Palmitoyl-CoA + Diphosphate (R01280, EC 6.2.1.3). Catalysed by long-chain-fatty-acid---CoA ligase: fadD1 (L1P09_18000), fadD2 (L1P09_18005).
  Ubiquinone + NADH + H+ => Ubiquinol + NAD+. Ubiquinone + NADH + H+ + 4 H+ <=> Ubiquinol + NAD+ + 4 H+ (R11945, EC 7.1.1.2). Catalysed by NADH-quinone oxidoreductase subunit A: L1P09_09190; NADH-quinone oxidoreductase subunit B: L1P09_09185; NADH-quinone oxidoreductase subunit E: nuoE (L1P09_09175); NADH-quinone oxidoreductase subunit F: nuoF (L1P09_09170); NADH-quinone oxidoreductase subunit G: nuoG (L1P09_09165); NADH-quinone oxidoreductase subunit H: nuoH (L1P09_09160); NADH-quinone oxidoreductase subunit I: nuoI (L1P09_09155); NADH-quinone oxidoreductase subunit J: nuoJ (L1P09_09150); NADH-quinone oxidoreductase subunit K: nuoK (L1P09_09145); NADH-quinone oxidoreductase subunit L: nuoL (L1P09_09140); NADH-quinone oxidoreductase subunit M: nuoM (L1P09_09135); NADH-quinone oxidoreductase subunit N: nuoN (L1P09_09130); NADH-quinone oxidoreductase subunit C/D: nuoC (L1P09_09180).
  D-Ribose 5-phosphate <=> 5-Phospho-alpha-D-ribose 1-diphosphate. ATP + D-Ribose 5-phosphate <=> AMP + 5-Phospho-alpha-D-ribose 1-diphosphate (R01049, EC 2.7.6.1). Catalysed by ribose-phosphate pyrophosphokinase: L1P09_03480.
  Thiosulfate <=> Sulfate. Thiosulfate + 5 H2O + 8 Ferricytochrome c <=> 2 Sulfate + 8 Ferrocytochrome c + 10 H+ (R10151). Catalysed by sulfur-oxidizing protein SoxY: L1P09_12000.
  2-Oxoadipate <=> Glutaryl-CoA. 2-Oxoadipate + CoA + NAD+ <=> Glutaryl-CoA + CO2 + NADH + H+ (R01933, EC 1.2.1.-). Catalysed by dihydrolipoyl dehydrogenase: lpdA; 2-oxoglutarate dehydrogenase E2 component (dihydrolipoamide succinyltransferase): odhB.
  3-Dehydroshikimate <=> 3,4-Dihydroxybenzoate. 3-Dehydroshikimate <=> 3,4-Dihydroxybenzoate + H2O (R01627, EC 4.2.1.118). Catalysed by 3-dehydroshikimate dehydratase: L1P09_10790.
  Malonyl-[acyl-carrier protein] + Hexadecanoyl-[acp] <=> 3-Oxostearoyl-[acp]. Hexadecanoyl-[acp] + Malonyl-[acyl-carrier protein] <=> 3-Oxostearoyl-[acp] + Acyl-carrier protein + CO2 (R07762, EC 2.3.1.179, 2.3.1.41). Catalysed by 3-oxoacyl-[acyl-carrier-protein] synthase I: fabB; 3-oxoacyl-[acyl-carrier-protein] synthase II: fabF.
  3-Oxostearoyl-[acp] <=> (3R)-3-Hydroxyoctadecanoyl-[acyl-carrier protein]. 3-Oxostearoyl-[acp] + NADPH + H+ <=> (3R)-3-Hydroxyoctadecanoyl-[acyl-carrier protein] + NADP+ (R07763, EC 1.1.1.100). Catalysed by 3-oxoacyl-[acyl-carrier protein] reductase: L1P09_02800, fabG, L1P09_18765.
  (3R)-3-Hydroxyoctadecanoyl-[acyl-carrier protein] <=> (2E)-Octadecenoyl-[acp]. (3R)-3-Hydroxyoctadecanoyl-[acyl-carrier protein] <=> (2E)-Octadecenoyl-[acp] + H2O (R07764, EC 2.3.1.-, 4.2.1.-). Catalysed by 3-hydroxyacyl-[acyl-carrier-protein] dehydratase: fabZ.
  Retinol <=> Retinal. Retinol + NAD+ <=> Retinal + NADH + H+ (R02124, EC 1.1.1.1). Catalysed by alcohol dehydrogenase: L1P09_12285; S-(hydroxymethyl)glutathione dehydrogenase / alcohol dehydrogenase: L1P09_05360; alcohol dehydrogenase, propanol-preferring: L1P09_12285, adhP (L1P09_15285).
  Links beta-Carotene and Zeaxanthin. beta-Carotene + 4 Reduced ferredoxin + 2 H+ + 2 Oxygen <=> Zeaxanthin + 4 Oxidized ferredoxin + 2 H2O (R09747, EC 1.14.15.24). Catalysed by beta-carotene 3-hydroxylase: L1P09_13165.
  CoA <=> Acyl-carrier protein. CoA + Apo-[acyl-carrier protein] <=> Adenosine 3',5'-bisphosphate + Acyl-carrier protein (R01625, EC 2.7.8.7). Catalysed by enterobactin synthetase component D / holo-[acyl-carrier protein] synthase: L1P09_19175.
  Acyl-carrier protein <=> Pantetheine 4'-phosphate. Acyl-carrier protein + H2O <=> Pantetheine 4'-phosphate + Apo-[acyl-carrier protein] (R01623, EC 3.1.4.14). Catalysed by acyl carrier protein phosphodiesterase: L1P09_20375.
  Pantetheine 4'-phosphate <=> Dephospho-CoA. Dephospho-CoA + H2O <=> Pantetheine 4'-phosphate + AMP (R03036, EC 3.6.1.9). Catalysed by nucleoside triphosphate diphosphatase: mazG (L1P09_05555).
  Acetoacetyl-CoA <=> Acetoacetate. Succinyl-CoA + Acetoacetate <=> Succinate + Acetoacetyl-CoA (R00410, EC 2.8.3.5). Catalysed by 3-oxoacid CoA-transferase subunit A: L1P09_13460; 3-oxoacid CoA-transferase subunit B: L1P09_13455.
  Acetoacetyl-CoA <=> (S)-3-Hydroxybutanoyl-CoA. (S)-3-Hydroxybutanoyl-CoA + NADP+ <=> Acetoacetyl-CoA + NADPH + H+ (R01976, EC 1.1.1.157). Catalysed by 3-hydroxybutyryl-CoA dehydrogenase: L1P09_14630.
  (S)-3-Hydroxybutanoyl-CoA <=> (R)-3-Hydroxybutanoyl-CoA (R03276, EC 5.1.2.3). Catalysed by 3-hydroxyacyl-CoA dehydrogenase / enoyl-CoA hydratase / 3-hydroxybutyryl-CoA epimerase / enoyl-CoA isomerase: fadB.
  (R)-3-Hydroxybutanoyl-CoA <=> Poly-beta-hydroxybutyrate. n (R)-3-Hydroxybutanoyl-CoA <=> Poly-beta-hydroxybutyrate + n CoA (R04254, EC 2.3.1.304). Catalysed by poly[(R)-3-hydroxyalkanoate] polymerase subunit PhaC: phaC (L1P09_23180), phaC (L1P09_23190).
  Crotonoyl-CoA <=> Butanoyl-CoA. Butanoyl-CoA + NAD+ <=> Crotonoyl-CoA + NADH + H+ (R01171, EC 1.3.1.44). Catalysed by enoyl-[acyl-carrier protein] reductase / trans-2-enoyl-CoA reductase (NAD+): L1P09_21220.
  3-Oxopropanoate <=> beta-Alanine. L-Alanine + 3-Oxopropanoate <=> Pyruvate + beta-Alanine (R00907, EC 2.6.1.18). Catalysed by beta-alanine--pyruvate transaminase: L1P09_02880.
  Propanoyl-CoA <=> Propanoyl phosphate. Propanoyl-CoA + Orthophosphate <=> Propanoyl phosphate + CoA (R00921, EC 2.3.1.8). Catalysed by phosphate acetyltransferase: pta.
  Propanoyl-CoA <=> 2-Methylacetoacetyl-CoA. Propanoyl-CoA + Acetyl-CoA <=> CoA + 2-Methylacetoacetyl-CoA (R00927, EC 2.3.1.16). Catalysed by acetyl-CoA acyltransferase: fadA.
  Propanoyl-CoA <=> Enzyme N6-(S-propyldihydrolipoyl)lysine. Propanoyl-CoA + Enzyme N6-(dihydrolipoyl)lysine <=> CoA + Enzyme N6-(S-propyldihydrolipoyl)lysine (R10998, EC 2.3.1.168). Catalysed by 2-oxoisovalerate dehydrogenase E2 component (dihydrolipoyl transacylase): L1P09_17555.
  Fumarate <=> L-Aspartate. L-Aspartate <=> Fumarate + Ammonia (R00490, EC 4.3.1.1). Catalysed by aspartate ammonia-lyase: aspA (L1P09_24920).
  L-Glutamate <=> L-Glutamine. L-Glutamine + H2O <=> L-Glutamate + Ammonia (R00256, EC 3.5.1.2, 3.5.1.38, 6.3.5.5). Catalysed by glutaminase: glsB (L1P09_10175); carbamoyl-phosphate synthase large subunit: carB; carbamoyl-phosphate synthase small subunit: carA; glutamin-(asparagin-)ase: L1P09_10010.
  2-Oxoglutaramate <=> 2-Oxoglutarate. 2-Oxoglutaramate + H2O <=> 2-Oxoglutarate + Ammonia (R00269, EC 3.5.1.3). Catalysed by omega-amidase: L1P09_04140.
  L-Glutamate <=> D-Glutamate (R00260, EC 5.1.1.3). Catalysed by glutamate racemase: murI (L1P09_03540).
  2-Oxoglutarate <=> L-Glutamate. 2 L-Glutamate + NADP+ <=> L-Glutamine + 2-Oxoglutarate + NADPH + H+ (R00114, EC 1.4.1.13). Catalysed by glutamate synthase (NADPH) large chain: gltB; glutamate synthase (NADPH) small chain: L1P09_23600.
  L-Glutamate <=> (S)-1-Pyrroline-5-carboxylate. (S)-1-Pyrroline-5-carboxylate + NAD+ + 2 H2O <=> L-Glutamate + NADH + H+ (R00707, EC 1.2.1.88). Catalysed by RHH-type transcriptional regulator, proline utilization regulon repressor / proline dehydrogenase / delta 1-pyrroline-5-carboxylate dehydrogenase: putA.
  2-Oxoglutarate <=> L-Glutamate. L-Glutamate + NAD+ + H2O <=> 2-Oxoglutarate + Ammonia + NADH + H+ (R00243, EC 1.4.1.2). Catalysed by glutamate dehydrogenase: L1P09_07350.
  Glyoxylate <=> 2-Hydroxy-3-oxopropanoate. 2 Glyoxylate <=> 2-Hydroxy-3-oxopropanoate + CO2 (R00013, EC 4.1.1.47). Catalysed by tartronate-semialdehyde synthase: gcl (L1P09_17065).
  Glyoxylate <=> Glycolate. Glycolate + NADP+ <=> Glyoxylate + NADPH + H+ (R00465, EC 1.1.1.79). Catalysed by glyoxylate/hydroxypyruvate/2-ketogluconate reductase: L1P09_20975.
  L-erythro-4-Hydroxyglutamate <=> L-1-Pyrroline-3-hydroxy-5-carboxylate. L-1-Pyrroline-3-hydroxy-5-carboxylate + NAD+ + 2 H2O <=> L-erythro-4-Hydroxyglutamate + NADH + H+ (R04444, EC 1.2.1.88). Catalysed by RHH-type transcriptional regulator, proline utilization regulon repressor / proline dehydrogenase / delta 1-pyrroline-5-carboxylate dehydrogenase: putA.
  L-erythro-4-Hydroxyglutamate <=> L-1-Pyrroline-3-hydroxy-5-carboxylate. L-1-Pyrroline-3-hydroxy-5-carboxylate + NADP+ + 2 H2O <=> L-erythro-4-Hydroxyglutamate + NADPH + H+ (R04445, EC 1.2.1.88). Catalysed by RHH-type transcriptional regulator, proline utilization regulon repressor / proline dehydrogenase / delta 1-pyrroline-5-carboxylate dehydrogenase: putA.
  L-erythro-4-Hydroxyglutamate <=> L-4-Hydroxyglutamate semialdehyde. L-erythro-4-Hydroxyglutamate + NADH + H+ <=> L-4-Hydroxyglutamate semialdehyde + NAD+ + H2O (R05051, EC 1.2.1.88). Catalysed by RHH-type transcriptional regulator, proline utilization regulon repressor / proline dehydrogenase / delta 1-pyrroline-5-carboxylate dehydrogenase: putA.
  Glyoxylate <=> Glycolate. Glycolate + Acceptor <=> Glyoxylate + Reduced acceptor (R00476, EC 1.1.99.14). Catalysed by glycolate dehydrogenase FAD-linked subunit: glcD; glycolate dehydrogenase FAD-binding subunit: glcE; glycolate dehydrogenase iron-sulfur subunit: glcF.
  Pyridoxine <=> Pyridoxine phosphate. ATP + Pyridoxine <=> ADP + Pyridoxine phosphate (R01909, EC 2.7.1.35). Catalysed by pyridoxine kinase: pdxY (L1P09_25035).
  Hydroxypyruvate <=> 2-Hydroxy-3-oxopropanoate (R01394, EC 5.3.1.22). Catalysed by hydroxypyruvate isomerase: hyi (L1P09_17070).
  Glycine <=> L-Threonine. L-Threonine <=> Glycine + Acetaldehyde (R00751, EC 4.1.2.48). Catalysed by threonine aldolase: L1P09_01465.
  Ammonia <=> Carbamoyl phosphate. ATP + Ammonia + HCO3- <=> ADP + Carbamoyl phosphate + H2O (R00150, EC 2.7.2.2). Catalysed by carbamate kinase: arcC (L1P09_04595).
  alpha-Aminopropiononitrile <=> Alanine. alpha-Aminopropiononitrile + 2 H2O <=> Alanine + Ammonia (R03542, EC 3.5.5.1). Catalysed by nitrilase: L1P09_15210.
  gamma-Amino-gamma-cyanobutanoate <=> Glutamate. gamma-Amino-gamma-cyanobutanoate + 2 H2O <=> Glutamate + Ammonia (R01887, EC 3.5.5.1). Catalysed by nitrilase: L1P09_15210.
